One subsystem of Lactobacillus crispatus strain VMC5 (Tjmoutinho/Lactobacillus), a genome-scale metabolic model of Lactobacillus crispatus: 5 reactions and 6 genes.
The model file names no subsystems; reactions are grouped by the subsystem or pathway that their identifiers have in BiGG, VMH, KEGG or MetaCyc, so a group may be only a fragment of its pathway.

1. Methylthioadenosine methylthioribohydrolase, EC 3.2.2.16, 3.2.2.9
   H2O + 5-Methylthioadenosine <=> Adenine + 5-Methylthio-D-ribose  (cytosol)
   Genes: 47770_._31_._peg_._1495 and 47770_._31_._peg_._1495

2. S-Adenosyl-L-homocysteine homocysteinylribohydrolase, EC 3.2.2.9
   H2O + S-Adenosyl-homocysteine <=> Adenine + S-Ribosylhomocysteine  (cytosol)
   Genes: 47770_._31_._peg_._1495 and 47770_._31_._peg_._1495

3. 3-Mercaptolactate:NAD+ oxidoreductase, EC 1.1.1.27
   NAD + 3-Mercaptolactate <=> NADH + H+ + Mercaptopyruvate  (cytosol)
   Genes: 47770_._31_._peg_._1247 or 47770_._31_._peg_._1646 or 47770_._31_._peg_._313

4. S-Adenosyl-L-methionine:L-homocysteine S-methyltransferase, EC 2.1.1.10
   S-Adenosyl-L-methionine + Homocysteine => S-Adenosyl-homocysteine + L-Methionine + H+  (cytosol)
   Genes: 47770_._31_._peg_._47

5. ATP:L-methionine S-adenosyltransferase, EC 2.5.1.6
   H2O + ATP + L-Methionine => Phosphate + PPi + S-Adenosyl-L-methionine + H+  (cytosol)
   Genes: 47770_._31_._peg_._133

Subsystem: Cysteine and methionine metabolism